# Cardiolipin Biosynthesis CL(8:0/18:2(9Z,11Z)/i-19:0/i-22:0) (SMP0241911)

Organism: Homo sapiens
Category: Metabolite Pathway / Metabolic

## Description
Cardiolipin (CL) is an important component of the inner mitochondrial membrane where it constitutes about 20% of the total lipid composition. It is essential for the optimal function of numerous enzymes that are involved in mitochondrial energy metabolism (Wikipedia). Cardiolipin biosynthesis occurs mainly in the mitochondria, but there also exists an alternative synthesis route for CDP-diacylglycerol that takes place in the endoplasmic reticulum. This second route may supplement this pathway. All membrane-localized enzymes are coloured dark green in the image. First, dihydroxyacetone phosphate (or glycerone phosphate) from glycolysis is used by the cytosolic enzyme glycerol-3-phosphate dehydrogenase [NAD(+)] to synthesize sn-glycerol 3-phosphate. Second, the mitochondrial outer membrane enzyme glycerol-3-phosphate acyltransferase esterifies an acyl-group to the sn-1 position of sn-glycerol 3-phosphate to form 1-acyl-sn-glycerol 3-phosphate (lysophosphatidic acid or LPA). Third, the enzyme 1-acyl-sn-glycerol-3-phosphate acyltransferase converts LPA into phosphatidic acid (PA or 1,2-diacyl-sn-glycerol 3-phosphate) by esterifying an acyl-group to the sn-2 position of the glycerol backbone. PA is then transferred to the inner mitochondrial membrane to continue cardiolipin synthesis. Fourth, magnesium-dependent phosphatidate cytidylyltransferase catalyzes the conversion of PA into CDP-diacylglycerol. Fifth, CDP-diacylglycerol--glycerol-3-phosphate 3-phosphatidyltransferase synthesizes phosphatidylglycerophosphate (PGP). Sixth, phosphatidylglycerophosphatase and protein-tyrosine phosphatase dephosphorylates PGP to form phosphatidylglycerol (PG). Last, cardiolipin synthase catalyzes the synthesis of cardiolipin by transferring a phosphatidyl group from a second CDP-diacylglycerol to PG. It requires a divalent metal cation cofactor.

## Reactions among these elements
1. Dihydroxyacetone phosphate + NADH => Glycerol 3-phosphate + NAD; catalysed by Glycerol-3-phosphate dehydrogenase [NAD(+)], cytoplasmic (GPD1)
2. Octanoyl-CoA + Glycerol 3-phosphate => Coenzyme A + LysoPA(8:0/0:0); catalysed by Glycerol-3-phosphate acyltransferase (GPAM)

## Proteins
Glycerol-3-phosphate dehydrogenase [NAD(+)], cytoplasmic (GPD1, P21695); 1-Acyl-sn-glycerol-3-phosphate acyltransferase epsilon (AGPAT5, Q9NUQ2); Phosphatidate cytidylyltransferase 2 (CDS2, O95674); CDP-diacylglycerol--glycerol-3-phosphate 3-phosphatidyltransferase, mitochondrial (PGS1, Q32NB8); Phosphatidylglycerophosphatase and protein-tyrosine phosphatase 1 (PTPMT1, Q8WUK0); Cardiolipin synthase (CRLS1, Q9UJA2); Glycerol-3-phosphate acyltransferase

## Genes in the diagram
GPAM

## Metabolites
(9Z,11Z)-Octadecadienoyl-CoA; CDP-DG(i-19:0/i-22:0); Coenzyme A; Cytidine monophosphate; Cytidine triphosphate; Dihydroxyacetone phosphate; Glycerol 3-phosphate; Hydrogen Ion; LysoPA(8:0/0:0); NAD; NADH; Octanoyl-CoA; PG(16:0/16:0); Phosphate; Pyrophosphate; Water

## References
PMID 16678169, PMID 21173190, PMID 22409430, PMID 16460752, PMID 24549054, PMID 7772607, PMID 14702039, PMID 17974005